octanoyl-[acyl-carrier protein] biosynthesis (mitochondria, yeast) in an organism or community that the file does not name
Subsystem of L_lactis_3A (DriesClose/Validation-PaRMMoSaHN), a genome-scale metabolic model of an organism or community that the file does not name. It holds 36 reactions and 6 genes.

reaction | equation | compartment | EC | gene rule | PMID
rxn05329_c0: (3R)-3-Hydroxybutanoyl-[acyl-carrier-protein] hydro-lyase | (R)-3-Hydroxybutanoyl-[acyl-carrier protein] → H2O + But-2-enoyl-[acyl-carrier protein] | cytosol | 4.2.1.59, 4.2.1.58, 4.2.1.60, 4.2.1.61 | EABAIN_02765 or EABAIN_04210 | -
rxn07981_c0: 3-hydroxyacyl-[acyl-carrier-protein] dehydratase (n-C4:0) | (R)-3-Hydroxyacyl-[acyl-carrier protein] ⇌ H2O + But-2-enoyl-[acyl-carrier protein] | cytosol | 4.2.1.59, 4.2.1.58, 4.2.1.60, 4.2.1.61 | EABAIN_02765 or EABAIN_04210 | -
rxn05330_c0: (3R)-3-Hydroxybutanoyl-[acyl-carrier-protein] hydro-lyase | D-3-Hydroxyhexanoyl-[acp] ⇌ H2O + (2E)-Hexenoyl-[acp] | cytosol | 4.2.1.59, 4.2.1.58, 4.2.1.60, 4.2.1.61 | EABAIN_02765 or EABAIN_03965 or EABAIN_04210 | -
rxn05357_c0: Hexanoyl-[acyl-carrier protein]:oxoacyl- and enoyl-reducing and thioester-hydrolysing) | H+ + NADPH + (2E)-Hexenoyl-[acp] → NADP + Hexanoyl-ACP | cytosol | 1.3.1.10, 1.3.1.104, 1.3.1.39 | EABAIN_02770 or EABAIN_03965 | -
rxn05350_c0: hexanoyl-[acyl-carrier protein]:malonyl-[acyl-carrier-protein] C-acyltransferase (decarboxylating) | H+ + Hexanoyl-ACP + Malonyl-acyl-carrierprotein- → CO2 + 3-oxooctanoyl-acp + ACP | cytosol | 2.3.1.180 | EABAIN_03965 or EABAIN_04180 or EABAIN_04200 | -
rxn05332_c0: (3R)-3-Hydroxypalmitoyl-[acyl-carrier-protein] hydro-lyase | R-3-hydroxypalmitoyl-acyl-carrierprotein- ⇌ H2O + (2E)-Hexadecenoyl-[acp] | cytosol | 4.2.1.59, 4.2.1.58, 4.2.1.60, 4.2.1.61 | EABAIN_02765 or EABAIN_03965 or EABAIN_04210 | -
rxn08393_c0: trans hexadecenoyl-[acp] reductase (NADPH, B-specific) | H+ + NADPH + (2E)-Hexadecenoyl-[acp] ⇌ NADP + Palmitoyl-ACP | cytosol | 1.3.1.10, 1.3.1.104, 1.3.1.39 | EABAIN_02770 | -
rxn08001_c0: 3-oxoacyl-[acyl-carrier-protein] synthase (n-C18:0) | H+ + Malonyl-acyl-carrierprotein- + Palmitoyl-ACP → CO2 + ACP + 3-Oxooctadecanoyl-[acyl-carrier protein] | cytosol | 2.3.1.179, 2.3.1.41 | EABAIN_04200 | -
rxn05333_c0: (3R)-3-Hydroxybutanoyl-[acyl-carrier-protein] hydro-lyase | (R)-3-Hydroxydecanoyl-[acyl-carrier protein] ⇌ H2O + (2E)-Decenoyl-[acp] | cytosol | 4.2.1.59, 4.2.1.58, 4.2.1.60, 4.2.1.61 | EABAIN_02765 or EABAIN_03965 or EABAIN_04210 | -
rxn05334_c0: (3R)-3-Hydroxybutanoyl-[acyl-carrier-protein] hydro-lyase | (R)-3-Hydroxyoctanoyl-[acyl-carrier protein] → H2O + (2E)-Octenoyl-[acp] | cytosol | 4.2.1.59, 4.2.1.58, 4.2.1.60, 4.2.1.61 | EABAIN_02765 or EABAIN_03965 or EABAIN_04210 | -
rxn05352_c0: Octanoyl-[acyl-carrier protein]:malonyl-CoA C-acyltransferase(decarboxylating, oxoacyl- and enoyl-reducing and thioester-hydrolysing) | H+ + NADPH + (2E)-Octenoyl-[acp] → NADP + Octanoyl-ACP | cytosol | 1.3.1.10, 1.3.1.104, 1.3.1.39 | EABAIN_02770 or EABAIN_03965 | -
rxn05343_c0: Octanoyl-[acyl-carrier protein]:malonyl-[acyl-carrier-protein] C-acyltransferase (decarboxylating) | H+ + Octanoyl-ACP + Malonyl-acyl-carrierprotein- → CO2 + 3-oxodecanoyl-acp + ACP | cytosol | 2.3.1.180 | EABAIN_03965 or EABAIN_04180 or EABAIN_04200 | -
rxn05335_c0: (3R)-3-Hydroxypalmitoyl-[acyl-carrier-protein] hydro-lyase | HMA ⇌ H2O + (2E)-Tetradecenoyl-[acp] | cytosol | 4.2.1.59, 4.2.1.58, 4.2.1.60, 4.2.1.61 | EABAIN_02765 or EABAIN_03965 or EABAIN_04210 | -
rxn05344_c0: Tetradecanoyl-[acyl-carrier protein]:malonyl-[acyl-carrier-protein] C-acyltransferase (decarboxylating) | H+ + Myristoyl-ACP + Malonyl-acyl-carrierprotein- → CO2 + 3-oxohexadecanoyl-acp + ACP | cytosol | 2.3.1.180 | EABAIN_03965 or EABAIN_04180 or EABAIN_04200 | -
rxn05346_c0: butyryl-[acyl-carrier protein]:malonyl-[acyl-carrier-protein] C-acyltransferase (decarboxylating) | H+ + Butyryl-ACP + Malonyl-acyl-carrierprotein- → CO2 + 3-Oxohexanoyl-[acp] + ACP | cytosol | 2.3.1.180 | EABAIN_03965 or EABAIN_04180 or EABAIN_04200 | -
rxn05348_c0: Decanoyl-[acyl-carrier protein]:malonyl-[acyl-carrier-protein] C-acyltransferase (decarboxylating) | H+ + Decanoyl-ACP + Malonyl-acyl-carrierprotein- → CO2 + 3-oxododecanoyl-acp + ACP | cytosol | 2.3.1.180 | EABAIN_03965 or EABAIN_04180 or EABAIN_04200 | -
rxn05355_c0: Dodecanoyl-[acyl-carrier protein]: malonyl-CoA C-acyltransferase(decarboxylating, oxoacyl- and enoyl-reducing and thioester-hydrolysing) | H+ + NADPH + (2E)-Dodecenoyl-[acp] → NADP + Dodecanoyl-ACP | cytosol | 1.3.1.10, 1.3.1.104, 1.3.1.39 | EABAIN_02770 or EABAIN_03965 | -
rxn05345_c0: dodecanoyl-[acyl-carrier-protein]:malonyl-[acyl-carrier-protein] C-acyltransferase (decarboxylating) | H+ + Dodecanoyl-ACP + Malonyl-acyl-carrierprotein- → CO2 + 3-oxotetradecanoyl-acp + ACP | cytosol | 2.3.1.180 | EABAIN_03965 or EABAIN_04180 or EABAIN_04200 | -
rxn05995_c0: Acyl-[acyl-carrier protein]:NADP+ oxidoreductase (A-specific) | H+ + NADPH + trans-2,3-Dehydroacyl-[acyl-carrier protein] → NADP + Acyl-[acyl-carrier protein] | cytosol | 1.3.1.10, 1.3.1.104, 1.3.1.39 | EABAIN_02770 | -
rxn06698_c0: (3R)-3-Hydroxypalmitoyl-[acyl-carrier protein] hydro-lyase | R-3-hydroxypalmitoyl-acyl-carrierprotein- ⇌ H2O + 2-Hexadecenoyl-[acyl-carrier protein] | cytosol | 4.2.1.59, 4.2.1.58, 4.2.1.60, 4.2.1.61 | EABAIN_02765 or EABAIN_04210 | -
rxn07976_c0: 3-hydroxyacyl-[acyl-carrier-protein] dehydratase (n-C12:1) | (R)-3-hydroxy-cis-dodec-5-enoyl-[acyl-carrier protein] → H2O + trans-3-cis-5-dodecenoyl-[acyl-carrier protein] | cytosol | 4.2.1.59, 4.2.1.58, 4.2.1.60, 4.2.1.61 | EABAIN_02765 or EABAIN_04210 | -
rxn07977_c0: 3-hydroxyacyl-[acyl-carrier-protein] dehydratase (n-C14:1) | (R)-3-hydroxy-cis-myristol-7-eoyl-[acyl-carrier protein] → H2O + trans-3-cis-7-myristoleoyl-[acyl-carrier protein] | cytosol | 4.2.1.59, 4.2.1.58, 4.2.1.60, 4.2.1.61 | EABAIN_02765 or EABAIN_04210 | -
rxn07978_c0: 3-hydroxyacyl-[acyl-carrier-protein] dehydratase (n-C16:1) | (R)-3-hydroxy-cis-palm-9-eoyl-[acyl-carrier protein] → H2O + trans-3-cis-9-palmitoleoyl-[acyl-carrier protein] | cytosol | 4.2.1.59, 4.2.1.58, 4.2.1.60, 4.2.1.61 | EABAIN_02765 or EABAIN_04210 | -
rxn07979_c0: 3-hydroxyacyl-[acyl-carrier-protein] dehydratase (n-C18:0) | R-3-Hydroxyoctadecanoyl-acyl-carrierprotein- → H2O + trans-octadec-2-enoyl-[acyl-carrier protein] | cytosol | 4.2.1.59, 4.2.1.58, 4.2.1.60, 4.2.1.61 | EABAIN_02765 or EABAIN_04210 | -
rxn07980_c0: 3-hydroxyacyl-[acyl-carrier-protein] dehydratase (n-C18:1) | (R)-3-hydroxy-cis-vacc-11-enoyl-[acyl-carrier protein] → H2O + trans-3-cis-11-vacceoyl-[acyl-carrier protein] | cytosol | 4.2.1.59, 4.2.1.58, 4.2.1.60, 4.2.1.61 | EABAIN_02765 or EABAIN_04210 | -
rxn07997_c0: 3-oxoacyl-[acyl-carrier-protein] synthase (n-C12:1) | H+ + Malonyl-acyl-carrierprotein- + cis-dec-3-enoyl-[acyl-carrier protein] → CO2 + ACP + 3-oxo-cis-dodec-5-enoyl-[acyl-carrier protein] | cytosol | 2.3.1.179, 2.3.1.41 | EABAIN_04200 | -
rxn07998_c0: 3-oxoacyl-[acyl-carrier-protein] synthase (n-C14:1) | H+ + Malonyl-acyl-carrierprotein- + cis-dodec-5-enoyl-[acyl-carrier protein] → CO2 + ACP + 3-oxo-cis-myristol-7-eoyl-[acyl-carrier protein] | cytosol | 2.3.1.179, 2.3.1.41 | EABAIN_04200 | -
rxn08000_c0: 3-oxoacyl-[acyl-carrier-protein] synthase (n-C16:1) | H+ + Malonyl-acyl-carrierprotein- + Tetradecenoyl-ACP → CO2 + ACP + 3-oxo-cis-palm-9-eoyl-[acyl-carrier protein] | cytosol | 2.3.1.179, 2.3.1.41 | EABAIN_04200 | -
rxn08002_c0: 3-oxoacyl-[acyl-carrier-protein] synthase (n-C18:1) | H+ + Malonyl-acyl-carrierprotein- + Hexadecenoyl-ACP → CO2 + ACP + 3-oxo-cis-vacc-11-enoyl-[acyl-carrier protein] | cytosol | 2.3.1.179, 2.3.1.41 | EABAIN_04200 | -
rxn13667_c0: b-ketoacyl synthetase (Iso-C14:0) | 12 H+ + 8 NADPH + 4 Malonyl-acyl-carrierprotein- + Iso-C6:0 ACP → 4 H2O + 4 CO2 + 8 NADP + 4 ACP + Iso-C14:0 ACP | cytosol | 2.3.1.179, 2.3.1.41 | EABAIN_04200 | -
rxn13668_c0: b-ketoacyl synthetase (Iso-C15:0) | 12 H+ + 8 NADPH + 4 Malonyl-acyl-carrierprotein- + Iso-C7:0 ACP → 4 H2O + 4 CO2 + 8 NADP + 4 ACP + iso-C15:0 ACP | cytosol | 2.3.1.179, 2.3.1.41 | EABAIN_04200 | -
rxn13669_c0: b-ketoacyl synthetase (C15:0) | 15 H+ + 10 NADPH + 5 Malonyl-acyl-carrierprotein- + Fatty Acid (n-C5:0 ACP) → 5 H2O + 5 CO2 + 10 NADP + 5 ACP + pentadecanoyl-ACP (n-C15:0ACP) | cytosol | 2.3.1.179, 2.3.1.41 | EABAIN_04200 | -
rxn13671_c0: b-ketoacyl synthetase (Iso-C16:0) | 15 H+ + 10 NADPH + 5 Malonyl-acyl-carrierprotein- + Iso-C6:0 ACP → 5 H2O + 5 CO2 + 10 NADP + 5 ACP + Iso-C16:0 ACP | cytosol | 2.3.1.179, 2.3.1.41 | EABAIN_04200 | -
rxn13673_c0: b-ketoacyl synthetase (C17:0) | 18 H+ + 12 NADPH + 6 Malonyl-acyl-carrierprotein- + Fatty Acid (n-C5:0 ACP) → 6 H2O + 6 CO2 + 12 NADP + 6 ACP + heptadecanoyl-ACP (n-C17:0ACP) | cytosol | 2.3.1.179, 2.3.1.41 | EABAIN_04200 | -
rxn27984_c0: MALONYL-ACPDECARBOX-RXN | H+ + Malonyl-acyl-carrierprotein- → CO2 + Acetyl-ACP | cytosol | 2.3.1.179, 2.3.1.41 | EABAIN_04200 | -
rxn05347_c0: Acyl-[acyl-carrier-protein]:malonyl-[acyl-carrier-protein] C-acyltransferase (decarboxylating) | H+ + Malonyl-acyl-carrierprotein- + Acetyl-ACP → CO2 + Acetoacetyl-ACP + ACP | cytosol | 2.3.1.180 | EABAIN_03965 or EABAIN_04180 or EABAIN_04200 | -

Genes: EABAIN_02765, EABAIN_04210, EABAIN_03965, EABAIN_04180, EABAIN_04200, EABAIN_02770